Tyrosine, Tryptophan, and Phenylalanine Metabolism in an organism or community that the file does not name
Subsystem of carveme_model (zimmmermann-kogadeeva-group/GEMsembler), a genome-scale metabolic model of an organism or community that the file does not name. It holds 19 reactions and 23 genes.
The model file names no subsystems; reactions are grouped by the subsystem or pathway that their identifiers have in BiGG, VMH, KEGG or MetaCyc, so a group may be only a fragment of its pathway.

- D-Erythrose 4-phosphate + H2O + Phosphoenolpyruvate => 2-Dehydro-3-deoxy-D-arabino-heptonate 7-phosphate + Phosphate in the cytosol. 3-deoxy-D-arabino-heptulosonate 7-phosphate synthetase (EC 2.5.1.54), encoded by WP_003644102.1.
- 2-Dehydro-3-deoxy-D-arabino-heptonate 7-phosphate => 3-Dehydroquinate + Phosphate in the cytosol. 3-dehydroquinate synthase (EC 4.2.3.4), encoded by WP_011101252.1.
- 3-Dehydroquinate => 3-Dehydroshikimate + H2O in the cytosol. 3-dehydroquinate dehydratase, irreversible (EC 4.2.1.10), encoded by WP_011100938.1 or WP_011101584.1 or WP_011102187.1.
- 3-Dehydroshikimate + H+ + NADPH <=> NADP+ + Shikimate in the cytosol. Shikimate dehydrogenase (EC 1.1.1.25, 1.1.1.282), encoded by WP_003643073.1 or WP_003644101.1 or WP_011102191.1.
- ATP + Shikimate => ADP + H+ + Shikimate 5-phosphate in the cytosol. Shikimate kinase (EC 2.7.1.71), encoded by WP_003640717.1.
- Phosphoenolpyruvate + Shikimate 5-phosphate <=> 5-O-(1-Carboxyvinyl)-3-phosphoshikimate + Phosphate in the cytosol. 3-phosphoshikimate 1-carboxyvinyltransferase (EC 2.5.1.19), encoded by WP_003644491.1.
- 5-O-(1-Carboxyvinyl)-3-phosphoshikimate => Chorismate + Phosphate in the cytosol. Chorismate synthase (EC 4.2.3.5), encoded by WP_003644493.1.
- Chorismate + L-Glutamine => Anthranilate + L-Glutamate + H+ + Pyruvate in the cytosol. Anthranilate synthase (EC 4.1.3.27), encoded by WP_003640393.1 or WP_011101488.1 or (WP_003640393.1 and WP_011101488.1).
- Anthranilate + 5-Phospho-alpha-D-ribose 1-diphosphate => Diphosphate + N-(5-Phospho-D-ribosyl)anthranilate in the cytosol. Anthranilate phosphoribosyltransferase (EC 2.4.2.18), encoded by WP_003640393.1 or WP_011101489.1.
- N-(5-Phospho-D-ribosyl)anthranilate => 1-(2-Carboxyphenylamino)-1-deoxy-D-ribulose 5-phosphate in the cytosol. Phosphoribosylanthranilate isomerase (irreversible) (EC 5.3.1.24), encoded by WP_011101491.1.
- 1-(2-Carboxyphenylamino)-1-deoxy-D-ribulose 5-phosphate + H+ => C'-(3-Indolyl)-glycerol 3-phosphate + CO2 + H2O in the cytosol. Indole-3-glycerol-phosphate synthase (EC 4.1.1.48), encoded by WP_011101490.1.
- C'-(3-Indolyl)-glycerol 3-phosphate + L-Serine => Glyceraldehyde 3-phosphate + H2O + L-Tryptophan in the cytosol. Tryptophan synthase (indoleglycerol phosphate) (EC 4.2.1.20), encoded by WP_003640398.1 or WP_011101492.1 or (WP_003640398.1 and WP_011101492.1).
- C'-(3-Indolyl)-glycerol 3-phosphate => Glyceraldehyde 3-phosphate + Indole in the cytosol. Tryptophan synthase (indoleglycerol phosphate) (EC 4.1.2.8, 4.2.1.20), encoded by WP_003640398.1 or WP_011101492.1.
- Indole + L-Serine => H2O + L-Tryptophan in the cytosol. Tryptophan synthase (indole) (EC 4.2.1.122, 4.2.1.20), encoded by WP_003640398.1 or WP_011101492.1.
- 2-Oxoglutarate + L-Phenylalanine <=> L-Glutamate + Phenylpyruvate in the cytosol. Phenylalanine transaminase (EC 2.6.1.1, 2.6.1.5, 2.6.1.57, 2.6.1.9), encoded by WP_003644265.1 or WP_011101825.1 or WP_033608875.1.
- 2-Oxoglutarate + L-Tyrosine <=> 3-(4-Hydroxyphenyl)pyruvate + L-Glutamate in the cytosol. Tyrosine transaminase (EC 2.6.1.1, 2.6.1.5, 2.6.1.57, 2.6.1.9), encoded by WP_003644265.1 or WP_011101825.1 or WP_033608875.1.
- Chorismate => Prephenate in the cytosol. Chorismate mutase (EC 5.4.99.5), encoded by WP_003644102.1 or WP_003644494.1.
- NAD+ + Prephenate => 3-(4-Hydroxyphenyl)pyruvate + CO2 + NADH in the cytosol. Prephenate dehydrogenase (EC 1.3.1.12), encoded by WP_003644490.1.
- NADP+ + Prephenate => 3-(4-Hydroxyphenyl)pyruvate + CO2 + NADPH in the cytosol. Prephenate dehydrogenase  NADP (EC 1.3.1.13), encoded by WP_003644490.1.